HS (PaulineGHG/aucomana): biotin-carboxyl carrier protein assembly
Organism: an organism or community that the file does not name
4 reactions and 5 genes.

- a [biotin carboxyl-carrier protein]-L-lysine + biotin + ATP → diphosphate + AMP + a [biotin carboxyl-carrier protein]-N6-biotinyl-L-lysine + H+ in the cytosol. bifunctional protein BirA, encoded by CP000802_1_4207.
- 2 a [biotin carboxyl-carrier protein]-N6-biotinyl-L-lysine → a [biotin carboxyl-carrier-protein dimer]-N6-biotinyl-L-lysine in the cytosol. RXN-7101, no gene assigned.
- a [biotin carboxyl-carrier-protein dimer]-N6-biotinyl-L-lysine + hydrogencarbonate + ATP → phosphate + a [carboxyl-carrier protein dimer]-N6-carboxybiotinyl-L-lysine + ADP + H+ in the cytosol. acetyl-CoA carboxylase, biotin carboxylase, encoded by CP000802_1_3450.
- acetyl-CoA + a [carboxyl-carrier protein dimer]-N6-carboxybiotinyl-L-lysine → malonyl-CoA + a [biotin carboxyl-carrier-protein dimer]-N6-biotinyl-L-lysine in the cytosol. acetyl-CoA carboxylase, carboxyl transferase, beta subunit, encoded by (CP000802_1_0188) or (CP000802_1_2459) or (CP000802_1_2456) or (CP000802_1_3450).